AGORA2 Enterococcus faecalis B2687: Plant polysaccharide degradation
Organism: Enterococcus faecalis B2687
3 reactions.

1. Beta-2-1 fructan degradation, extracellular (KESTOASEe), EC 3.2.1.65
   2 H2O + Kestose (2 fru, 1 glc inulin-type fructo-oligosaccharide) -> 2 D-Fructose + D-glucose  (extracellular space)

2. Beta-2-1 fructan degradation, extracellular (KESTOPTASEe), EC 3.2.1.65
   4 H2O + Kestopentaose (4 fru, 1 glc inulin-type fructo-oligosaccharide) -> 4 D-Fructose + D-glucose  (extracellular space)

3. Beta-2-1 fructan degradation, extracellular (KESTOTTRASEe), EC 3.2.1.65
   3 H2O + Kestotetraose (3 fru, 1 glc inulin-type fructo-oligosaccharide) -> 3 D-Fructose + D-glucose  (extracellular space)